Lipopolysaccharide biosynthesis in Bacteroides caccae ATCC 43185
Subsystem of . (ModelSEED/MicrobiomeNotebooks), a genome-scale metabolic model of Bacteroides caccae ATCC 43185. It holds 12 reactions and 13 genes.
The model file names no subsystems; reactions are grouped by the subsystem or pathway that their identifiers have in BiGG, VMH, KEGG or MetaCyc, so a group may be only a fragment of its pathway.

1. phosphoenolpyruvate:D-arabinose-5-phosphate C-(1-carboxyvinyl)transferase (phosphate-hydrolysing, 2-carboxy-2-oxoethyl-forming) (rxn02331_c0), EC 2.5.1.55, 4.1.2.16
   H2O + Phosphoenolpyruvate + D-Arabinose5-phosphate -> Phosphate + 3-Deoxy-D-manno-octulosonate8-phosphate  (cytosol)
   Genes: BGJBIG_07885

2. 3-Deoxy-D-manno-octulosonate-8-phosphate 8-phosphohydrolase (rxn02404_c0), EC 3.1.3.45
   H2O + 3-Deoxy-D-manno-octulosonate8-phosphate -> Phosphate + KDO  (cytosol)
   Genes: BGJBIG_16785

3. CTP:3-deoxy-D-manno-octulosonate cytidylyltransferase (rxn02405_c0), EC 2.7.7.38
   CTP + KDO -> PPi + H+ + CMP-KDO  (cytosol)
   Genes: BGJBIG_13275

4. CMP-3-deoxy-D-manno-oct-2-ulosonate:(KDO)-lipid IVA 3-deoxy-D-manno-oct-2-ulosonate transferase (rxn03439_c0), EC 2.4.99.13
   CMP-KDO + KDO-lipid IV(A) <-> CMP + H+ + kdo2-lipid iva  (cytosol)
   Genes: BGJBIG_01945

5. CMP-3-deoxy-D-manno-oct-2-ulosonate:lipid IVA 3-deoxy-D-manno-oct-2-ulosonate transferase (rxn03182_c0), EC 2.4.99.12
   CMP-KDO + Lipid IV(A) <-> CMP + H+ + KDO-lipid IV(A)  (cytosol)
   Genes: BGJBIG_01945

6. (R)-3-Hydroxytetradecanoly-[acyl-carrier-protein]:UDP-N-acetyl-glucosamine 3-O-(3-hydroxytetradecanoyl)transferase (rxn06729_c0), EC 2.3.1.129
   UDP-N-acetylglucosamine + H+ + HMA -> UDP-3-O-(beta-hydroxymyristoyl)-N-acetylglucosamine + ACP  (cytosol)
   Genes: (BGJBIG_04250 or BGJBIG_07385) and BGJBIG_04375

7. UDP-3-O-[(3R)-3-hydroxymyristoyl]-N-acetylglucosamine amidohydrolase (rxn03146_c0), EC 3.5.1.108
   H2O + UDP-3-O-(beta-hydroxymyristoyl)-N-acetylglucosamine <-> Acetate + UDP-3-O-(beta-hydroxymyristoyl)-D-glucosamine  (cytosol)
   Genes: BGJBIG_07390

8. (3R)-3-hydroxymyristoyl-[acyl-carrier protein]:UDP-3-O-[(3R)-3-hydroxymyristoyl]-alpha-D-glucosamine N-acetyltransferase (rxn06723_c0), EC 2.3.1.191
   UDP-3-O-(beta-hydroxymyristoyl)-D-glucosamine + HMA -> UDP-2,3-bis(3-hydroxytetradecanoyl)glucosamine + ACP  (cytosol)
   Genes: BGJBIG_07395

9. UDP-2,3-bis(3-hydroxytetradecanoyl)glucosamine:2,3-bis-(3-hydroxytetradecanoyl)-alpha-D-glucosaminyl-1-phosphate 2,3-bis(3-hydroxytetradecanoyl)-glucosaminyltransferase (rxn03159_c0), EC 2.4.1.182
   UDP-2,3-bis(3-hydroxytetradecanoyl)glucosamine + Lipid X <-> UDP + Lipid A disaccharide  (cytosol)
   Genes: BGJBIG_06870

10. ATP:2,3,2',3'-tetrakis(3-hydroxytetradecanoyl)-D-glucosaminyl-beta-D-1,6-glucosaminyl-alpha-phosphate 4-O'-phosphotransferase (rxn03181_c0), EC 2.7.1.130
   ATP + Lipid A disaccharide -> ADP + H+ + Lipid IV(A)  (cytosol)
   Genes: BGJBIG_17490

11. UDP-2,3-bis[(3R)-3-hydroxymyristoyl]-alpha-D-glucosamine 2,3-bis[(3R)-3-hydroxymyristoyl]-beta-D-glucosaminyl 1-phosphate phosphohydrolase (rxn03130_c0), EC 3.6.1.54
   H2O + UDP-2,3-bis(3-hydroxytetradecanoyl)glucosamine -> 2 H+ + UMP + Lipid X  (cytosol)
   Genes: BGJBIG_05435

12. GTP:D-glycero-alpha-D-manno-heptose 1-phosphate guanylyltransferase (rxn16614_c0), EC 2.7.7.71
   GTP + 1-O-phosphonato-D-glycero-alpha-D-manno-heptopyranose <-> PPi + GDP-D-alpha-D-heptose  (cytosol)
   Genes: BGJBIG_18680

Genes: BGJBIG_17490, BGJBIG_07885, BGJBIG_16785, BGJBIG_06870, BGJBIG_07395, BGJBIG_07390, BGJBIG_13275, BGJBIG_01945, BGJBIG_04250, BGJBIG_07385, BGJBIG_04375, BGJBIG_05435, BGJBIG_18680